Pathway: Fluorobenzoate degradation - Streptomyces noursei NK660
KEGG pathway salu00364
Organism: Streptomyces noursei NK660 (Prokaryotes > Bacteria > Actinomycetota > Streptomyces)
Derived from the reference map by orthology, which does not show that the pathway is active here.
Class: Metabolism > Xenobiotics biodegradation and metabolism

Reactions:
  Bromoxynil => 3,5-Dibromo-4-hydroxybenzamide. Bromoxynil + H2O <=> 3,5-Dibromo-4-hydroxybenzamide (R07780, EC 4.2.1.84). Catalysed by nitrile hydratase subunit alpha: DC74_1033; nitrile hydratase subunit beta: DC74_1032.
  5-Fluoromuconolactone => 2-Maleylacetate. 5-Fluoromuconolactone + H2O <=> 2-Maleylacetate + Hydrofluoric acid (R08120, EC 3.1.1.45). Catalysed by carboxymethylenebutenolidase: DC74_7831, DC74_4349.
  4-Fluoromuconolactone => 2-Maleylacetate. 4-Fluoromuconolactone + H2O <=> 2-Maleylacetate + Hydrofluoric acid (R08121, EC 3.1.1.45). Catalysed by carboxymethylenebutenolidase: DC74_7831, DC74_4349.
